Murein Recycling in an organism or community that the file does not name
Subsystem of SRR9220043.asm1 (Gibbons-Lab/2021_microbiome_course_data), a genome-scale metabolic model of an organism or community that the file does not name. It holds 22 reactions and 9 genes.
The model file names no subsystems; reactions are grouped by the subsystem or pathway that their identifiers have in BiGG, VMH, KEGG or MetaCyc, so a group may be only a fragment of its pathway.

1. D-alanine-D-alanine dipeptidase (ALAALAD), EC 3.4.13.22
   D-Alanyl-D-alanine + H2O → 2 D-Alanine  (cytosol)
   Genes: k141_21_122

2. L-alanyl-gamma-L-glutamate peptidase (LALGP), EC 3.4.13.18
   L-alanine-L-glutamate + H2O → L-Alanine + L-Glutamate  (cytosol)

3. Murein D,D-endopeptidase (murein3px4p) (periplasm) (MDDEP2pp)
   H2O + Two disacharide linked murein units, tripeptide crosslinked tetrapeptide (A2pm->D-ala) (middle of chain) → Two linked disacharide tetrapeptide and tripeptide murein units (uncrosslinked, middle of chain)  (periplasm)

4. Murein lytic transglycosylase (murein4p3p) (periplasm) (MLTGY2pp)
   Two linked disacharide tetrapeptide and tripeptide murein units (uncrosslinked, middle of chain) → N-Acetyl-D-glucosamine(anhydrous)N-Acetylmuramyl-tripeptide + N-Acetyl-D-glucosamine(anhydrous)N-Acetylmuramyl-tetrapeptide  (periplasm)

5. N-Acetyl-D-glucosamine(anhydrous)N-Acetylmuramyl-tripeptide amidase (periplasm) (AGM3PApp)
   N-Acetyl-D-glucosamine(anhydrous)N-Acetylmuramyl-tripeptide + H2O → L-alanine-D-glutamate-meso-2,6-diaminoheptanedioate + N-Acetyl-D-glucosamine(anhydrous)N-Acetylmuramic acid  (periplasm)

6. Tripeptide (LalaDgluMdap) transport via ABC system (periplasm) (3PEPTabcpp)
   L-alanine-D-glutamate-meso-2,6-diaminoheptanedioate [periplasm] + ATP [cytosol] + H2O [cytosol] → L-alanine-D-glutamate-meso-2,6-diaminoheptanedioate [cytosol] + ADP [cytosol] + H+ [cytosol] + Phosphate [cytosol]
   Genes: k141_11_118 or (k141_11_118 and k141_11_120 and k141_21_240) or (k141_11_118 and k141_11_89 and k141_21_240) or (k141_11_118 and k141_14_316 and k141_21_240) or (k141_11_120 and k141_21_240 and k141_21_241) or (k141_14_316 and k141_21_240 and k141_21_241)

7. UDP-N-acetylmuramate:L-alanyl-gamma-D-glutamyl-meso-diaminopimelate ligase (UM3PL)
   L-alanine-D-glutamate-meso-2,6-diaminoheptanedioate + ATP + UDP-N-acetylmuramate → ADP + H+ + Phosphate + UDP-N-acetylmuramoyl-L-alanyl-D-gamma-glutamyl-meso-2,6-diaminopimelate  (cytosol)
   Genes: k141_11_127

8. GlcNAc-anhMurNAc transport in via proton symport (periplasm) (AGMt2pp)
   N-Acetyl-D-glucosamine(anhydrous)N-Acetylmuramic acid [periplasm] + H+ [periplasm] → N-Acetyl-D-glucosamine(anhydrous)N-Acetylmuramic acid [cytosol] + H+ [cytosol]

9. N-Acetyl-D-glucosamine(anhydrous)N-Acetylmuramyl beta -1,4-N-acetylglucosaminidase (AGMH)
   N-Acetyl-D-glucosamine(anhydrous)N-Acetylmuramic acid + H2O → N-Acetyl-D-glucosamine + 1,6-anhydrous-N-Acetylmuramate  (cytosol)
   Genes: k141_4_21

10. N-acetylglucosamine kinase (ACGAMK), EC 2.7.1.59
   N-Acetyl-D-glucosamine + ATP → N-Acetyl-D-glucosamine 6-phosphate + ADP + H+  (cytosol)

11. 1,6-anhydrous-N-Acetylmuramate kinase (ANHMK)
   1,6-anhydrous-N-Acetylmuramate + ATP + H2O → N-acetylmuramate 6-phosphate + ADP + H+  (cytosol)

12. GlcNAc-anhMurNAc tripeptide transport in via proton symport (periplasm) (AGM3Pt2pp)
   N-Acetyl-D-glucosamine(anhydrous)N-Acetylmuramyl-tripeptide [periplasm] + H+ [periplasm] → N-Acetyl-D-glucosamine(anhydrous)N-Acetylmuramyl-tripeptide [cytosol] + H+ [cytosol]

13. N-Acetyl-D-glucosamine(anhydrous)N-Acetylmuramyl-tripeptide beta -1,4-N-acetylglucosaminidase (AGM3PH)
   N-Acetyl-D-glucosamine(anhydrous)N-Acetylmuramyl-tripeptide + H2O → N-Acetyl-D-glucosamine + 1,6-anhydrous-N-Acetylmuramyl-tripeptide  (cytosol)
   Genes: k141_4_21

14. Anhydrous-N-Acetylmuramyl-tripeptide amidase (AM3PA)
   1,6-anhydrous-N-Acetylmuramyl-tripeptide + H2O → L-alanine-D-glutamate-meso-2,6-diaminoheptanedioate + 1,6-anhydrous-N-Acetylmuramate  (cytosol)

15. N-Acetyl-D-glucosamine(anhydrous)N-Acetylmuramyl-tetrapeptide amidase (periplasm) (AGM4PApp)
   N-Acetyl-D-glucosamine(anhydrous)N-Acetylmuramyl-tetrapeptide + H2O → L-alanine-D-glutamate-meso-2,6-diaminoheptanedioate-D-alanine + N-Acetyl-D-glucosamine(anhydrous)N-Acetylmuramic acid  (periplasm)

16. Tetrapeptide (LalaDgluMdapDala) transport via ABC system (periplasm) (4PEPTabcpp)
   L-alanine-D-glutamate-meso-2,6-diaminoheptanedioate-D-alanine [periplasm] + ATP [cytosol] + H2O [cytosol] → L-alanine-D-glutamate-meso-2,6-diaminoheptanedioate-D-alanine [cytosol] + ADP [cytosol] + H+ [cytosol] + Phosphate [cytosol]
   Genes: k141_11_118 or (k141_11_118 and k141_11_120 and k141_21_240) or (k141_11_118 and k141_11_89 and k141_21_240) or (k141_11_118 and k141_14_316 and k141_21_240) or (k141_11_120 and k141_21_240 and k141_21_241) or (k141_14_316 and k141_21_240 and k141_21_241)

17. UDP-N-acetylmuramate:L-alanyl-gamma-D-glutamyl-meso-diaminopimelate-D-alanine ligase (UM4PL)
   L-alanine-D-glutamate-meso-2,6-diaminoheptanedioate-D-alanine + ATP + UDP-N-acetylmuramate → ADP + H+ + Phosphate + UDP-N-acetylmuramoyl-L-alanyl-D-gamma-glutamyl-meso-2,6-diaminopimelate-D-alanine  (cytosol)
   Genes: k141_11_127

18. UDP-N-acetylmuramoyl-L-alanyl-D-gamma-glutamyl-meso-2,6-diaminopimelate-D-alanine L,D-carboxypeptidase (UM4PCP)
   H2O + UDP-N-acetylmuramoyl-L-alanyl-D-gamma-glutamyl-meso-2,6-diaminopimelate-D-alanine → D-Alanine + UDP-N-acetylmuramoyl-L-alanyl-D-gamma-glutamyl-meso-2,6-diaminopimelate  (cytosol)

19. GlcNAc-anhMurNAc tetrapeptide transport in via proton symport (periplasm) (AGM4Pt2pp)
   N-Acetyl-D-glucosamine(anhydrous)N-Acetylmuramyl-tetrapeptide [periplasm] + H+ [periplasm] → N-Acetyl-D-glucosamine(anhydrous)N-Acetylmuramyl-tetrapeptide [cytosol] + H+ [cytosol]

20. N-Acetyl-D-glucosamine(anhydrous)N-Acetylmuramyl-tetrapeptide beta -1,4-N-acetylglucosaminidase (AGM4PH)
   N-Acetyl-D-glucosamine(anhydrous)N-Acetylmuramyl-tetrapeptide + H2O → N-Acetyl-D-glucosamine + 1,6-anhydrous-N-Acetylmuramyl-tetrapeptide  (cytosol)
   Genes: k141_4_21

21. Anhydrous-N-Acetylmuramyl-tetrapeptide amidase (AM4PA)
   1,6-anhydrous-N-Acetylmuramyl-tetrapeptide + H2O → L-alanine-D-glutamate-meso-2,6-diaminoheptanedioate-D-alanine + 1,6-anhydrous-N-Acetylmuramate  (cytosol)

22. Murein L,D-endopeptidase (murein5px3p) (periplasm) (MLDEP2pp)
   H2O + Two disacharide linked murein units, pentapeptide corsslinked tripeptide (A2pm->A2pm) (middle of chain) → Two linked disacharide pentapeptide and tripeptide murein units (uncrosslinked, middle of chain)  (periplasm)